# Mycolic acid biosynthesis - Paraburkholderia sp. 22B1P
KEGG pathway pazz00074
Organism: Paraburkholderia sp. 22B1P (Prokaryotes > Bacteria > Betaproteobacteria > Paraburkholderia)
Derived from the reference map by orthology, which does not show that the pathway is active here.
Only part of this genome's gene assignments is listed here.
Class: Metabolism > Lipid metabolism

Mycolic acids are alpha-alkyl, beta-hydroxy long-chain fatty acids, which are essential components of the cell walls of mycobacteria and related bacteria such as Nocardia and Rhodococcus. The structures of mycolic acids are composed of a meromycolic chain and an alpha-branch. Functional groups and carbon chain lengths vary depending on the genus, species and strain levels of bacteria. Corynebacteria also synthesize mycolic acids, called corynomycolic acids, which are shorter and less modified than mycobacterial mycolic acids. In mycobacteria, the biosynthetic pathway starts with de novo synthesis and elongation of fatty acids by FAS I and FAS II, respectively. FAS II products undergo further elongation, desaturation and modification to produce meromycolic acids, while carboxylation of very-long-chain acyl-CoA further elongated by FAS I yields carboxyacyl-CoA (alpha-branch). Mycolic beta-ketoester formed by condensation of the activated meromycolic chain and the carboxylated acyl chain, upon reduction, leads to the mature mycolate, TMM (trehalose monomycolate). Mycolyltransferase (Ag85) then catalyzes the transfer of a mycolate from TMM to the cell wall arabinogalactan and to other TMMs to form mAGP and TDM (trehalose dimycolate), respectively.

Reactions
* Malonyl-CoA + Acyl-carrier protein => Malonyl-[acyl-carrier protein]. Malonyl-CoA + Acyl-carrier protein <=> CoA + Malonyl-[acyl-carrier protein] (R01626, EC 2.3.1.39). Catalysed by [acyl-carrier-protein] S-malonyltransferase: fabD (PBP221_08950).
* Apo-[acyl-carrier protein] => Acyl-carrier protein. CoA + Apo-[acyl-carrier protein] <=> Adenosine 3',5'-bisphosphate + Acyl-carrier protein (R01625, EC 2.7.8.7). Catalysed by holo-[acyl-carrier protein] synthase: acpS (PBP221_09110).
